Cardiolipin Biosynthesis CL(10:0/11:0/13:0/i-13:0) (SMP0175954, PW177646)

Organism: Homo sapiens
Category: Metabolic

Summary:
Cardiolipin (CL) is an important component of the inner mitochondrial membrane where it constitutes about 20% of the total lipid composition. It is essential for the optimal function of numerous enzymes that are involved in mitochondrial energy metabolism (Wikipedia). Cardiolipin biosynthesis occurs mainly in the mitochondria, but there also exists an alternative synthesis route for CDP-diacylglycerol that takes place in the endoplasmic reticulum. This second route may supplement this pathway. All membrane-localized enzymes are coloured dark green in the image. First, dihydroxyacetone phosphate (or glycerone phosphate) from glycolysis is used by the cytosolic enzyme glycerol-3-phosphate dehydrogenase [NAD(+)] to synthesize sn-glycerol 3-phosphate. Second, the mitochondrial outer membrane enzyme glycerol-3-phosphate acyltransferase esterifies an acyl-group to the sn-1 position of sn-glycerol 3-phosphate to form 1-acyl-sn-glycerol 3-phosphate (lysophosphatidic acid or LPA). Third, the enzyme 1-acyl-sn-glycerol-3-phosphate acyltransferase converts LPA into phosphatidic acid (PA or 1,2-diacyl-sn-glycerol 3-phosphate) by esterifying an acyl-group to the sn-2 position of the glycerol backbone. PA is then transferred to the inner mitochondrial membrane to continue cardiolipin synthesis. Fourth, magnesium-dependent phosphatidate cytidylyltransferase catalyzes the conversion of PA into CDP-diacylglycerol. Fifth, CDP-diacylglycerol--glycerol-3-phosphate 3-phosphatidyltransferase synthesizes phosphatidylglycerophosphate (PGP). Sixth, phosphatidylglycerophosphatase and protein-tyrosine phosphatase dephosphorylates PGP to form phosphatidylglycerol (PG). Last, cardiolipin synthase catalyzes the synthesis of cardiolipin by transferring a phosphatidyl group from a second CDP-diacylglycerol to PG. It requires a divalent metal cation cofactor.

Reactions among these elements:
1. Dihydroxyacetone phosphate + NADH => Glycerol 3-phosphate + NAD; catalysed by Glycerol-3-phosphate dehydrogenase [NAD(+)], cytoplasmic (GPD1)
2. Decanoyl-CoA + Glycerol 3-phosphate => Coenzyme A + LysoPA(10:0/0:0); catalysed by Glycerol-3-phosphate acyltransferase (GPAM), glycerol-3-phosphate acyltransferase

Proteins:
Glycerol-3-phosphate dehydrogenase [NAD(+)], cytoplasmic (GPD1, P21695); 1-Acyl-sn-glycerol-3-phosphate acyltransferase epsilon (AGPAT5, Q9NUQ2); Phosphatidate cytidylyltransferase 2 (CDS2, O95674); CDP-diacylglycerol--glycerol-3-phosphate 3-phosphatidyltransferase, mitochondrial (PGS1, Q32NB8); Phosphatidylglycerophosphatase and protein-tyrosine phosphatase 1 (PTPMT1, Q8WUK0); Cardiolipin synthase (CRLS1, Q9UJA2); Glycerol-3-phosphate acyltransferase

Genes in the diagram:
GPAM

Metabolites:
Coenzyme A; Cytidine monophosphate; Cytidine triphosphate; Decanoyl-CoA; Dihydroxyacetone phosphate; Glycerol 3-phosphate; Hydrogen Ion; LysoPA(10:0/0:0); NAD; NADH; PG(16:0/16:0); Phosphate; Pyrophosphate; Undecanoyl-CoA; Water

References:
PMID 16678169, PMID 21173190, PMID 22409430, PMID 16460752, PMID 24549054, PMID 7772607, PMID 14702039, PMID 17974005